Novobiocin biosynthesis in Liberibacter solanacearum (strain CLso-ZC1)
Subsystem of Path2Models BMID000000140591, a genome-scale metabolic model of Liberibacter solanacearum (strain CLso-ZC1). It holds 1 reaction and 1 gene.
The model assigns no subsystems; reactions are grouped by the KEGG pathway of their KEGG reaction, so a group may be only a fragment of its pathway. Arrows are two-way because the pipeline did not curate directions.

1. L-tyrosine:2-oxoglutarate aminotransferase (MNXR32524_i), EC 2.6.1.1, 2.6.1.5, 2.6.1.57, 2.6.1.9
   2-oxoglutarate + L-tyrosine zwitterion ⇌ 3-(4-hydroxyphenyl)pyruvate + L-glutamate  (intracellular)
   Genes: CKC_RS00240 [CKC_00265]